One subsystem of panLactobacillus_iners (korem-lab/pymgpipe), a genome-scale metabolic model of an organism or community that the file does not name: 19 reactions.

reaction | equation | compartment | EC | gene rule | PMID
Beta-galactosidase, mucin-type O-glycans, extracellular | F1alpha + H2O → Core 6 + D-Galactose | extracellular space | - | - | -
N-acetylglucosaminidase, mucin-type O-glycans, extracellular | Core 6 + H2O → Tn antigen + N-acetyl-D-glucosamine | extracellular space | - | - | -
N-acetylgalactosaminidase, mucin-type O-glycans, extracellular | Tn antigen + H2O → protein-linked serine or threonine residue (O-glycosylation site) + N-acetyl-D-galactosamine | extracellular space | - | - | -
Beta-galactosidase, mucin-type O-glycans, extracellular | Core 8 + H2O → Tn antigen + D-Galactose | extracellular space | - | - | -
N-acetylgalactosaminidase, mucin-type O-glycans, extracellular | Core 5 + H2O → Tn antigen + N-acetyl-D-galactosamine | extracellular space | - | - | -
N-acetylgalactosaminidase, mucin-type O-glycans, extracellular | Core 7 + H2O → Tn antigen + N-acetyl-D-galactosamine | extracellular space | - | - | -
GD1b synthase | CMP-N-acetyl-beta-neuraminate(2-) + ganglioside GM1 ⇌ CMP + GD1b + H+ | cytosol | - | - | -
GD2 synthase | N-Acetyl-D-galactosaminyl-1,4-beta-N-acetylneuraminyl-2,3-alpha-D- galactosyl-1,4-beta-D-glucosylceramide + CMP-N-acetyl-beta-neuraminate(2-) ⇌ CMP + GD2 + H+ | cytosol | - | - | -
N-acetylglucosaminidase, mucin-type O-glycans, extracellular | GlcNAc-alpha-1,4-Core 2 + H2O → N-acetyl-D-glucosamine + Core 2 | extracellular space | - | - | -
N-acetylglucosaminidase, mucin-type O-glycans, extracellular | Core 2 + H2O → T antigen (core 1) + N-acetyl-D-glucosamine | extracellular space | - | - | -
Beta-galactosidase, mucin-type O-glycans, extracellular | T antigen (core 1) + H2O → Tn antigen + D-Galactose | extracellular space | - | - | -
N-acetylglucosaminidase, mucin-type O-glycans, extracellular | GlcNAc-alpha-1,4-Core 1 + H2O → T antigen (core 1) + N-acetyl-D-glucosamine | extracellular space | - | - | -
N-acetylglucosaminidase, mucin-type O-glycans, extracellular | Core 4 + H2O → N-acetyl-D-glucosamine + Core 3 | extracellular space | - | - | -
N-acetylglucosaminidase, mucin-type O-glycans, extracellular | Core 3 + H2O → Tn antigen + N-acetyl-D-glucosamine | extracellular space | - | - | -
GQ1 synthase | CMP-N-acetyl-beta-neuraminate(2-) + GT1a ⇌ CMP + GQ1 + H+ | cytosol | - | - | -
GT1b synthase | CMP-N-acetyl-beta-neuraminate(2-) + N-acetylneuraminosyl-D-galactosyl-N-acetyl-D-galactosaminyl-(N-acetylneuraminosyl)-D-galactosyl-D-glucosylceramide dianion ⇌ CMP + GT1b + H+ | cytosol | - | - | -
Sialidase, mucin-type O-glycans, extracellular | H2O + sialyl-Tn antigen → Tn antigen + N-acetylneuraminate | extracellular space | - | - | -
Sialidase, mucin-type O-glycans, extracellular | disialyl-T antigen + H2O → N-acetylneuraminate + sialyl-T antigen | extracellular space | - | - | -
Sialidase, mucin-type O-glycans, extracellular | H2O + sialyl-T antigen → T antigen (core 1) + N-acetylneuraminate | extracellular space | - | - | -

Subsystem: O-glycan degradation